Riboflavin metabolism in [Clostridium] sp. CAG:628 (metagenomic species pangenome msp_1138)
Subsystem of Gut microbiome atlas model msp_1138, a genome-scale metabolic model of [Clostridium] sp. CAG:628 (metagenomic species pangenome msp_1138). It holds 4 reactions.
The model file names no subsystems; reactions are grouped by the subsystem or pathway that their identifiers have in BiGG, VMH, KEGG or MetaCyc, so a group may be only a fragment of its pathway.

1. pyrimidine phosphatase, EC 3.1.3.-
   H2O + 5-Amino-6--5-phosphoribitylaminouracil => Phosphate + H+ + 4--1-D-Ribitylamino-5-aminouracil  (cytosol)

2. ATP:FMN adenylyltransferase, EC 2.7.7.2
   ATP + FMN => PPi + FAD  (cytosol)

3. Riboflavin-5-phosphate phosphohydrolase (acid optimum), EC 3.1.3.2
   H2O + FMN => Phosphate + H+ + Riboflavin  (cytosol)

4. ATP:riboflavin 5'-phosphotransferase, EC 2.7.1.26
   ATP + Riboflavin => ADP + FMN  (cytosol)